Path2Models BMID000000140869: D-Glutamine and D-glutamate metabolism
Organism: Mycobacterium marinum (strain ATCC BAA-535 / M)
7 reactions and 23 genes.
The model assigns no subsystems; reactions are grouped by the KEGG pathway of their KEGG reaction, so a group may be only a fragment of its pathway. Arrows are two-way because the pipeline did not curate directions.

reaction | equation | compartment | EC | gene rule | PMID
L-Glutamine amidohydrolase | H2O + L-glutamine zwitterion ⇌ NH4(+) + L-glutamate | intracellular | 1.4.1.13, 1.4.7.1, 3.5.1.2, 3.5.1.38, 4.3.3.6, 6.3.5.4, 6.3.5.5 | MMAR_1548 or MMAR_2763 or MMAR_3289 or MMAR_3294 or MMAR_3549 or MetaCyc_GJOB_1232_MONOMER or MetaCyc_GJOB_1556_MONOMER or MetaCyc_GJOB_2110_MONOMER or MetaCyc_GJOB_2213_MONOMER or MetaCyc_GJOB_2214_MONOMER or MetaCyc_GJOB_3264_MONOMER or MetaCyc_GJOB_3428_MONOMER or MetaCyc_GJOB_5465_MONOMER or MetaCyc_GJOB_5466_MONOMER | -
L-glutamate:NAD+ oxidoreductase (deaminating) | H2O + NAD(+) + L-glutamate ⇌ H(+) + NADH(2-) + NH4(+) + 2-oxoglutarate | intracellular | 1.4.1.2, 1.4.1.3, 1.4.1.4 | MMAR_3829 or MMAR_5412 or MMAR_5413 | -
L-Glutamate:NADP+ oxidoreductase (deaminating) | H2O + NADP(+) + L-glutamate ⇌ H(+) + NH4(+) + 2-oxoglutarate + NADPH | intracellular | 1.4.1.13, 1.4.1.2, 1.4.1.3, 1.4.1.4 | MMAR_3829 or MMAR_5412 or MMAR_5413 or MetaCyc_GJOB_1232_MONOMER or MetaCyc_GJOB_3428_MONOMER or MetaCyc_GJOB_5465_MONOMER | -
D-Glutamine amidohydrolase | NH4(+) + D-glutamate ⇌ D-glutamine + H2O | intracellular | 3.5.1.2, 3.5.1.35, 3.5.1.38 | MMAR_1548 | -
glutamate racemase | L-glutamate ⇌ D-glutamate | intracellular | 5.1.1.3 | MMAR_4058 or MetaCyc_GJOB_4085_MONOMER | -
UDP-N-acetylmuramoyl-L-alanine:D-glutamate ligase(ADP-forming) | H(+) + ADP + phosphate + UDP-N-acetylmuramoyl-L-alanyl-D-glutamate(4-) ⇌ UDP-N-acetylmuramoyl-L-alaninate(3-) + ATP + D-glutamate | intracellular | 6.3.2.9 | MMAR_3195 or MetaCyc_GJOB_3213_MONOMER | -
UDP-N-acetylmuramate:L-alanine ligase (ADP-forming) | H(+) + UDP-N-acetylmuramoyl-L-alaninate(3-) + ADP + phosphate ⇌ ATP + L-alanine zwitterion + UDP-N-acetyl-alpha-D-muramate | intracellular | 6.3.2.8 | MMAR_3192 or MetaCyc_GJOB_3210_MONOMER | -

Genes: MMAR_3829, MMAR_5412, MMAR_5413, MMAR_1548, MMAR_2763, MMAR_3289, MMAR_3294, MMAR_3549, MetaCyc_GJOB_1232_MONOMER, MetaCyc_GJOB_1556_MONOMER, MetaCyc_GJOB_2110_MONOMER, MetaCyc_GJOB_2213_MONOMER, MetaCyc_GJOB_2214_MONOMER, MetaCyc_GJOB_3264_MONOMER, MetaCyc_GJOB_3428_MONOMER, MetaCyc_GJOB_5465_MONOMER, MetaCyc_GJOB_5466_MONOMER, MMAR_3192, MetaCyc_GJOB_3210_MONOMER, MMAR_3195, MetaCyc_GJOB_3213_MONOMER, MMAR_4058, MetaCyc_GJOB_4085_MONOMER